One subsystem of SyringaeB728a (uditakankananonononono/mega27-02-virtual-cell), a genome-scale metabolic model of an organism or community that the file does not name: 4 reactions and 1 gene.
The model file names no subsystems; reactions are grouped by the subsystem or pathway that their identifiers have in BiGG, VMH, KEGG or MetaCyc, so a group may be only a fragment of its pathway.

- Sn-Glycero-3-phosphocholine + H2O => Choline + Glycerol 3-phosphate + H+ in the extracellular space. Glycerophosphodiester phosphodiesterase (Glycerophosphocholine), encoded by Psyr_3242.
- Glycerophosphoglycerol + H2O => Glycerol 3-phosphate + Glycerol + H+ in the extracellular space. Glycerophosphodiester phosphodiesterase (Glycerophosphoethanolamine), encoded by Psyr_3242.
- Glycerophosphoserine + H2O => Glycerol 3-phosphate + H+ + L-Serine in the extracellular space. Glycerophosphodiester phosphodiesterase (Glycerophosphoserine), encoded by Psyr_3242.
- Glycerophosphoglycerol [extracellular space] + H2O [cytosol] => Glycerol 3-phosphate [cytosol] + Glycerol [cytosol] + H+ [cytosol]. Glycerophosphodiester phosphodiesterase (Glycerophosphoglycerol), encoded by Psyr_3242.

Subsystem: Lipid Metabolism